One subsystem of AGORA2 Corynebacterium matruchotii NCTC10254, a genome-scale metabolic model of Corynebacterium matruchotii NCTC10254, version 2.01: 16 reactions and 18 genes.

1. ATP phosphoribosyltransferase, EC 2.4.2.17
   ATP + 5-Phospho-alpha-D-ribose 1-diphosphate => Diphosphate + 1-(5-Phosphoribosyl)-ATP  (cytosol)
   Genes: DR045_RS09775
   MetaNetX MNXR68424

2. phosphoribosyl-ATP pyrophosphatase, EC 3.6.1.31
   Water + 1-(5-Phosphoribosyl)-ATP => proton + Diphosphate + 1-(5-Phosphoribosyl)-AMP  (cytosol)
   Genes: DR045_RS05220 and DR045_RS09770
   MetaNetX MNXR4426

3. phosphoribosyl-AMP cyclohydrolase, EC 3.5.4.19
   Water + 1-(5-Phosphoribosyl)-AMP => 1-(5-Phosphoribosyl)-5-[(5-phosphoribosylamino)methylideneamino]imidazole-4-carboxamide  (cytosol)
   Genes: DR045_RS09770 and DR045_RS05220
   MetaNetX MNXR4424

4. 1-(5-phosphoribosyl)-5-[(5-phosphoribosylamino)methylideneamino)imidazole-4-carboxamide isomerase, EC 5.3.1.16
   1-(5-Phosphoribosyl)-5-[(5-phosphoribosylamino)methylideneamino]imidazole-4-carboxamide <=> 5-[(5-phospho-1-deoxyribulos-1-ylamino)methylideneamino]-1-(5-phosphoribosyl)imidazole-4-carboxamide  (cytosol)
   Genes: DR045_RS05235
   MetaNetX MNXR4439

5. Imidazole-glycerol-3-phosphate synthase, EC 2.4.2.-
   L-glutamine + 5-[(5-phospho-1-deoxyribulos-1-ylamino)methylideneamino]-1-(5-phosphoribosyl)imidazole-4-carboxamide => 5-Amino-1-(5-Phospho-D-ribosyl)imidazole-4-carboxamide + D-erythro-1-(Imidazol-4-yl)glycerol 3-phosphate + L-glutamate + proton  (cytosol)
   Genes: DR045_RS05225 and DR045_RS05240
   MetaNetX MNXR31741

6. imidazoleglycerol-phosphate dehydratase, EC 4.2.1.19
   D-erythro-1-(Imidazol-4-yl)glycerol 3-phosphate => Water + 3-(Imidazol-4-yl)-2-oxopropyl phosphate  (cytosol)
   Genes: DR045_RS05255
   MetaNetX MNXR3090

7. Histidinol-phosphate aminotransferase (EC 2.6.1.9)
   2-Oxoglutarate + L-Histidinol phosphate <=> L-glutamate + 3-(Imidazol-4-yl)-2-oxopropyl phosphate  (cytosol)
   Genes: DR045_RS03330 and DR045_RS05260
   MetaNetX MNXR31722

8. Nforglu[c] amidohydrolase, EC 3.5.1.68
   Water + N-Formyl-L-glutamate <=> Formate + L-glutamate  (cytosol)
   Genes: DR045_RS00970 or DR045_RS03260
   MetaNetX MNXR31971

9. histidinol-phosphatase, EC 3.1.3.15
   Water + L-Histidinol phosphate => L-Histidinol + hydrogenphosphate  (cytosol)
   Genes: DR045_RS00830
   MetaNetX MNXR2969

10. L-histidinol:NAD+ oxidoreductase
   L-Histidinol + Nicotinamide adenine dinucleotide <=> proton + L-Histidinal + Nicotinamide adenine dinucleotide - reduced  (cytosol)
   Genes: DR045_RS05265
   MetaNetX MNXR58251

11. L-histidinal:NAD+ oxidoreductase
   Water + L-Histidinal + Nicotinamide adenine dinucleotide => 2 proton + L-histidine + Nicotinamide adenine dinucleotide - reduced  (cytosol)
   Genes: DR045_RS05265
   MetaNetX MNXR59227

12. Histidase, EC 4.3.1.3
   L-histidine => Ammonium + Urocanate  (cytosol)
   Genes: DR045_RS09165
   MetaNetX MNXR83116

13. Urocanase, EC 4.2.1.49
   Water + Urocanate => 4-Imidazolone-5-propanoate  (cytosol)
   Genes: DR045_RS09155
   KEGG R02914; MetaNetX MNXR105150

14. Imidazolonepropionase, EC 3.5.2.7
   4-Imidazolone-5-propanoate + Water => N-Formimidoyl-L-glutamate + proton  (cytosol)
   Genes: DR045_RS09150
   Rhea 23663; KEGG R02288; MetaNetX MNXR100896

15. formimidoylglutamase, EC 3.5.3.8
   N-Formimidoyl-L-glutamate + Water + proton => Formamide + L-glutamate  (cytosol)
   Genes: DR045_RS09175
   MetaNetX MNXR33152

16. Imidazole Acetaldeyde Dehydrogenase, EC 1.2.1.3
   Water + imidazole-4-acetaldehyde + Nicotinamide adenine dinucleotide => 2 proton + imidazol-4-ylacetate + Nicotinamide adenine dinucleotide - reduced  (cytosol)
   Genes: DR045_RS02880
   Rhea 31062; KEGG R04065; MetaNetX MNXR95745

Genes: DR045_RS09775, DR045_RS09175, DR045_RS09165, DR045_RS05265, DR045_RS00830, DR045_RS03330, DR045_RS05260, DR045_RS05225, DR045_RS05240, DR045_RS05255, DR045_RS02880, DR045_RS09150, DR045_RS00970, DR045_RS03260, DR045_RS09770, DR045_RS05220, DR045_RS05235, DR045_RS09155

Subsystem: Histidine metabolism